Fatty acid synthesis in Acinetobacter baumannii ABNIH5 (part 1 of 2)
Subsystem of AGORA2 Acinetobacter baumannii ABNIH5, a genome-scale metabolic model of Acinetobacter baumannii ABNIH5, version 2.01. It holds 131 reactions and 29 genes.

1. 10-methyl-trans-undec-2-enoyl-ACPNAD+ oxidoreductase (A-specific), EC 1.3.1.9
   10-methyl-trans-undec-2-enoyl-ACP + H+ + NADH => 10-methyl-undecanoyl-ACP + NAD+  (cytosol)
   Genes: Acinetobacter_baumannii_ABNIH5__.RAST.CDS.1044 or Acinetobacter_baumannii_ABNIH5__.RAST.CDS.1043
   MetaNetX MNXR27722

2. 10-methyl-undecanoyl-ACPmalonyl-[acyl-carrier-protein] C-acyltransferase (decarboxylating), EC 2.3.1.41
   10-methyl-undecanoyl-ACP + H+ + Malonyl-[acyl-carrier protein] => 12-methyl-3-oxo-tridecanoyl-ACP + acyl carrier protein + CO2  (cytosol)
   Genes: unknown gene and Acinetobacter_baumannii_ABNIH5__.RAST.CDS.2056
   MetaNetX MNXR47572

3. 12-methyl-3-oxo-tridecanoyl-ACPNADP+ oxidoreductase, EC 1.1.1.100
   12-methyl-3-oxo-tridecanoyl-ACP + H+ + NADPH <=> 12-methyl-3-hydroxy-tridecanoyl-ACP + NADP+  (cytosol)
   Genes: Acinetobacter_baumannii_ABNIH5__.RAST.CDS.2595 or Acinetobacter_baumannii_ABNIH5__.RAST.CDS.2492 or Acinetobacter_baumannii_ABNIH5__.RAST.CDS.2581 or Acinetobacter_baumannii_ABNIH5__.RAST.CDS.1232 or Acinetobacter_baumannii_ABNIH5__.RAST.CDS.3147
   MetaNetX MNXR27700

4. Fatty-acyl-ACP synthase (n-C14:0ACP), reversed
   acyl carrier protein + CO2 + H2O + Myristoyl-ACP (n-C14:0ACP) + 2 NADP+ => Dodecanoyl-ACP (n-C12:0ACP) + 3 H+ + Malonyl-[acyl-carrier protein] + 2 NADPH  (cytosol)
   MetaNetX MNXR55397

5. 3-oxoacyl-[acyl-carrier-protein] synthase (n-C14:0), EC 2.3.1.41
   Dodecanoyl-ACP (n-C12:0ACP) + H+ + Malonyl-[acyl-carrier protein] => 3-Oxotetradecanoyl-[acyl-carrier protein] + acyl carrier protein + CO2  (cytosol)
   Genes: (Acinetobacter_baumannii_ABNIH5__.RAST.CDS.2056 and unknown gene) or Acinetobacter_baumannii_ABNIH5__.RAST.CDS.3117
   MetaNetX MNXR81382

6. 3-oxoacyl-[acyl-carrier-protein] reductase (n-C14:0), EC 1.1.1.100
   3-Oxotetradecanoyl-[acyl-carrier protein] + H+ + NADPH <=> (R)-3-Hydroxytetradecanoyl-[acyl-carrier protein] + NADP+  (cytosol)
   Genes: Acinetobacter_baumannii_ABNIH5__.RAST.CDS.1232 or Acinetobacter_baumannii_ABNIH5__.RAST.CDS.3147 or Acinetobacter_baumannii_ABNIH5__.RAST.CDS.2595 or Acinetobacter_baumannii_ABNIH5__.RAST.CDS.2581 or Acinetobacter_baumannii_ABNIH5__.RAST.CDS.2492
   MetaNetX MNXR68185

7. 3-hydroxyacyl-[acyl-carrier-protein] dehydratase (n-C14:0), EC 4.2.1.59
   (R)-3-Hydroxytetradecanoyl-[acyl-carrier protein] => H2O + trans-Tetradec-2-enoyl-[acyl-carrier protein]  (cytosol)
   MetaNetX MNXR68170

8. enoyl-[acyl-carrier-protein] reductase (NADH) (n-C14:0), EC 1.3.1.9
   H+ + NADH + trans-Tetradec-2-enoyl-[acyl-carrier protein] => Myristoyl-ACP (n-C14:0ACP) + NAD+  (cytosol)
   Genes: Acinetobacter_baumannii_ABNIH5__.RAST.CDS.1044 or Acinetobacter_baumannii_ABNIH5__.RAST.CDS.1043
   MetaNetX MNXR68773

9. 3-oxoacyl-[acyl-carrier-protein] synthase (n-C16:0), EC 2.3.1.41
   H+ + Malonyl-[acyl-carrier protein] + Myristoyl-ACP (n-C14:0ACP) => 3-Oxohexadecanoyl-[acyl-carrier protein] + acyl carrier protein + CO2  (cytosol)
   Genes: (Acinetobacter_baumannii_ABNIH5__.RAST.CDS.2056 and unknown gene) or Acinetobacter_baumannii_ABNIH5__.RAST.CDS.3117
   MetaNetX MNXR81383

10. 3-oxoacyl-[acyl-carrier-protein] reductase (n-C16:0), EC 1.1.1.100
   3-Oxohexadecanoyl-[acyl-carrier protein] + H+ + NADPH <=> R-3-hydroxypalmitoyl-[acyl-carrier protein] + NADP+  (cytosol)
   Genes: Acinetobacter_baumannii_ABNIH5__.RAST.CDS.3147 or Acinetobacter_baumannii_ABNIH5__.RAST.CDS.1232 or Acinetobacter_baumannii_ABNIH5__.RAST.CDS.2595 or Acinetobacter_baumannii_ABNIH5__.RAST.CDS.2581 or Acinetobacter_baumannii_ABNIH5__.RAST.CDS.2492
   MetaNetX MNXR68186

11. 3-oxoacyl-[acyl-carrier-protein] synthase (n-C10:0), EC 2.3.1.41
   H+ + Malonyl-[acyl-carrier protein] + Octanoyl-ACP (n-C8:0ACP) => 3-Oxodecanoyl-[acyl-carrier protein] + acyl carrier protein + CO2  (cytosol)
   Genes: (Acinetobacter_baumannii_ABNIH5__.RAST.CDS.2056 and unknown gene) or Acinetobacter_baumannii_ABNIH5__.RAST.CDS.3117
   MetaNetX MNXR81380

12. 3-oxoacyl-[acyl-carrier-protein] reductase (n-C10:0), EC 1.1.1.100
   3-Oxodecanoyl-[acyl-carrier protein] + H+ + NADPH <=> (R)-3-Hydroxydecanoyl-[acyl-carrier protein] + NADP+  (cytosol)
   Genes: Acinetobacter_baumannii_ABNIH5__.RAST.CDS.1232 or Acinetobacter_baumannii_ABNIH5__.RAST.CDS.3147 or Acinetobacter_baumannii_ABNIH5__.RAST.CDS.2595 or Acinetobacter_baumannii_ABNIH5__.RAST.CDS.2581 or Acinetobacter_baumannii_ABNIH5__.RAST.CDS.2492
   MetaNetX MNXR68183

13. 3-hydroxyacyl-[acyl-carrier-protein] dehydratase (n-C10:0), EC 4.2.1.59
   (R)-3-Hydroxydecanoyl-[acyl-carrier protein] => H2O + trans-Dec-2-enoyl-[acyl-carrier protein]  (cytosol)
   MetaNetX MNXR68167

14. enoyl-[acyl-carrier-protein] reductase (NADH) (n-C10:0), EC 1.3.1.9
   H+ + NADH + trans-Dec-2-enoyl-[acyl-carrier protein] => Decanoyl-ACP (n-C10:0ACP) + NAD+  (cytosol)
   Genes: Acinetobacter_baumannii_ABNIH5__.RAST.CDS.1043 or Acinetobacter_baumannii_ABNIH5__.RAST.CDS.1044
   MetaNetX MNXR68768

15. 3-oxoacyl-[acyl-carrier-protein] synthase (n-C12:0), EC 2.3.1.41
   Decanoyl-ACP (n-C10:0ACP) + H+ + Malonyl-[acyl-carrier protein] => 3-Oxododecanoyl-[acyl-carrier protein] + acyl carrier protein + CO2  (cytosol)
   Genes: (unknown gene and Acinetobacter_baumannii_ABNIH5__.RAST.CDS.2056) or Acinetobacter_baumannii_ABNIH5__.RAST.CDS.3117
   MetaNetX MNXR81381

16. 3-oxoacyl-[acyl-carrier-protein] reductase (n-C12:0), EC 1.1.1.100
   3-Oxododecanoyl-[acyl-carrier protein] + H+ + NADPH <=> (R)-3-Hydroxydodecanoyl-[acyl-carrier protein] + NADP+  (cytosol)
   Genes: Acinetobacter_baumannii_ABNIH5__.RAST.CDS.2581 or Acinetobacter_baumannii_ABNIH5__.RAST.CDS.2595 or Acinetobacter_baumannii_ABNIH5__.RAST.CDS.2492 or Acinetobacter_baumannii_ABNIH5__.RAST.CDS.3147 or Acinetobacter_baumannii_ABNIH5__.RAST.CDS.1232
   MetaNetX MNXR68184

17. 3-hydroxyacyl-[acyl-carrier-protein] dehydratase (n-C12:0), EC 4.2.1.59
   (R)-3-Hydroxydodecanoyl-[acyl-carrier protein] => H2O + trans-Dodec-2-enoyl-[acyl-carrier protein]  (cytosol)
   MetaNetX MNXR68168

18. enoyl-[acyl-carrier-protein] reductase (NADH) (n-C12:0), EC 1.3.1.9
   H+ + NADH + trans-Dodec-2-enoyl-[acyl-carrier protein] => Dodecanoyl-ACP (n-C12:0ACP) + NAD+  (cytosol)
   Genes: Acinetobacter_baumannii_ABNIH5__.RAST.CDS.1043 or Acinetobacter_baumannii_ABNIH5__.RAST.CDS.1044
   MetaNetX MNXR68770

19. 10-methyl-dodecanoyl-ACPmalonyl-[acyl-carrier-protein] C-acyltransferase (decarboxylating), EC 2.3.1.41
   10-methyl-dodecanoyl-ACP + H+ + Malonyl-[acyl-carrier protein] => 12-methyl-3-oxo-tetra-decanoyl-ACP + acyl carrier protein + CO2  (cytosol)
   Genes: Acinetobacter_baumannii_ABNIH5__.RAST.CDS.2056 and unknown gene
   MetaNetX MNXR47558

20. 12-methyl-3-oxo-tetra-decanoyl-ACPNADP+ oxidoreductase, EC 1.1.1.100
   12-methyl-3-oxo-tetra-decanoyl-ACP + H+ + NADPH <=> 12-methyl-3-hydroxy-tetra-decanoyl-ACP + NADP+  (cytosol)
   Genes: Acinetobacter_baumannii_ABNIH5__.RAST.CDS.3147 or Acinetobacter_baumannii_ABNIH5__.RAST.CDS.1232 or Acinetobacter_baumannii_ABNIH5__.RAST.CDS.2595 or Acinetobacter_baumannii_ABNIH5__.RAST.CDS.2581 or Acinetobacter_baumannii_ABNIH5__.RAST.CDS.2492
   MetaNetX MNXR27650

21. 12-methyl-3-hydroxy-tetra-decanoyl-ACP hydro-lyase, EC 4.2.1.59
   12-methyl-3-hydroxy-tetra-decanoyl-ACP => 12-methyl-trans-tetra-dec-2-enoyl-ACP + H2O  (cytosol)
   MetaNetX MNXR27651

22. 12-methyl-trans-tetra-dec-2-enoyl-ACPNAD+ oxidoreductase (A-specific), EC 1.3.1.9
   12-methyl-trans-tetra-dec-2-enoyl-ACP + H+ + NADH => 12-methyl-tetra-decanoyl-ACP + NAD+  (cytosol)
   Genes: Acinetobacter_baumannii_ABNIH5__.RAST.CDS.1044 or Acinetobacter_baumannii_ABNIH5__.RAST.CDS.1043
   MetaNetX MNXR27711

23. 12-methyl-tetra-decanoyl-ACPmalonyl-[acyl-carrier-protein] C-acyltransferase (decarboxylating), EC 2.3.1.41
   12-methyl-tetra-decanoyl-ACP + H+ + Malonyl-[acyl-carrier protein] => 14-methyl-3-oxo-hexa-decanoyl-ACP + acyl carrier protein + CO2  (cytosol)
   Genes: unknown gene and Acinetobacter_baumannii_ABNIH5__.RAST.CDS.2056
   MetaNetX MNXR47559

24. 14-methyl-3-oxo-hexa-decanoyl-ACPNADP+ oxidoreductase, EC 1.1.1.100
   14-methyl-3-oxo-hexa-decanoyl-ACP + H+ + NADPH <=> 14-methyl-3-hydroxy-hexa-decanoyl-ACP + NADP+  (cytosol)
   Genes: Acinetobacter_baumannii_ABNIH5__.RAST.CDS.2581 or Acinetobacter_baumannii_ABNIH5__.RAST.CDS.2595 or Acinetobacter_baumannii_ABNIH5__.RAST.CDS.2492 or Acinetobacter_baumannii_ABNIH5__.RAST.CDS.1232 or Acinetobacter_baumannii_ABNIH5__.RAST.CDS.3147
   MetaNetX MNXR27654

25. 14-methyl-3-hydroxy-hexa-decanoyl-ACP hydro-lyase, EC 4.2.1.59
   14-methyl-3-hydroxy-hexa-decanoyl-ACP => 14-methyl-trans-hexa-dec-2-enoyl-ACP + H2O  (cytosol)
   MetaNetX MNXR27655

26. 14-methyl-trans-hexa-dec-2-enoyl-ACPNAD+ oxidoreductase (A-specific), EC 1.3.1.9
   14-methyl-trans-hexa-dec-2-enoyl-ACP + H+ + NADH => 14-methyl-hexa-decanoyl-ACP + NAD+  (cytosol)
   Genes: Acinetobacter_baumannii_ABNIH5__.RAST.CDS.1043 or Acinetobacter_baumannii_ABNIH5__.RAST.CDS.1044
   MetaNetX MNXR27712

27. 11-methyl-dodecanoyl-ACPmalonyl-[acyl-carrier-protein] C-acyltransferase (decarboxylating), EC 2.3.1.41
   11-methyl-dodecanoyl-ACP + H+ + Malonyl-[acyl-carrier protein] => 13-methyl-3-oxo-tetra-decanoyl-ACP + acyl carrier protein + CO2  (cytosol)
   Genes: unknown gene and Acinetobacter_baumannii_ABNIH5__.RAST.CDS.2056
   MetaNetX MNXR47565

28. 13-methyl-3-oxo-tetra-decanoyl-ACPNADP+ oxidoreductase, EC 1.1.1.100
   13-methyl-3-oxo-tetra-decanoyl-ACP + H+ + NADPH <=> 13-methyl-3-hydroxy-tetra-decanoyl-ACP + NADP+  (cytosol)
   Genes: Acinetobacter_baumannii_ABNIH5__.RAST.CDS.2595 or Acinetobacter_baumannii_ABNIH5__.RAST.CDS.2581 or Acinetobacter_baumannii_ABNIH5__.RAST.CDS.2492 or Acinetobacter_baumannii_ABNIH5__.RAST.CDS.3147 or Acinetobacter_baumannii_ABNIH5__.RAST.CDS.1232
   MetaNetX MNXR27675

29. 13-methyl-3-hydroxy-tetra-decanoyl-ACP hydro-lyase, EC 4.2.1.59
   13-methyl-3-hydroxy-tetra-decanoyl-ACP => 13-methyl-trans-tetra-dec-2-enoyl-ACP + H2O  (cytosol)
   MetaNetX MNXR27676

30. 13-methyl-trans-tetra-dec-2-enoyl-ACPNAD+ oxidoreductase (A-specific), EC 1.3.1.9
   13-methyl-trans-tetra-dec-2-enoyl-ACP + H+ + NADH => 13-methyl-tetra-decanoyl-ACP + NAD+  (cytosol)
   Genes: Acinetobacter_baumannii_ABNIH5__.RAST.CDS.1044 or Acinetobacter_baumannii_ABNIH5__.RAST.CDS.1043
   MetaNetX MNXR27717

31. 13-methyl-tetra-decanoyl-ACPmalonyl-[acyl-carrier-protein] C-acyltransferase (decarboxylating), EC 2.3.1.41
   13-methyl-tetra-decanoyl-ACP + H+ + Malonyl-[acyl-carrier protein] => 15-methyl-3-oxo-hexa-decanoyl-ACP + acyl carrier protein + CO2  (cytosol)
   Genes: unknown gene and Acinetobacter_baumannii_ABNIH5__.RAST.CDS.2056
   MetaNetX MNXR47566

32. 15-methyl-3-oxo-hexa-decanoyl-ACPNADP+ oxidoreductase, EC 1.1.1.100
   15-methyl-3-oxo-hexa-decanoyl-ACP + H+ + NADPH <=> 15-methyl-3-hydroxy-hexa-decanoyl-ACP + NADP+  (cytosol)
   Genes: Acinetobacter_baumannii_ABNIH5__.RAST.CDS.3147 or Acinetobacter_baumannii_ABNIH5__.RAST.CDS.1232 or Acinetobacter_baumannii_ABNIH5__.RAST.CDS.2595 or Acinetobacter_baumannii_ABNIH5__.RAST.CDS.2581 or Acinetobacter_baumannii_ABNIH5__.RAST.CDS.2492
   MetaNetX MNXR27679

33. 15-methyl-3-hydroxy-hexa-decanoyl-ACP hydro-lyase, EC 4.2.1.59
   15-methyl-3-hydroxy-hexa-decanoyl-ACP => 15-methyl-trans-hexa-dec-2-enoyl-ACP + H2O  (cytosol)
   MetaNetX MNXR27680

34. 15-methyl-trans-hexa-dec-2-enoyl-ACPNAD+ oxidoreductase (A-specific), EC 1.3.1.9
   15-methyl-trans-hexa-dec-2-enoyl-ACP + H+ + NADH => 15-methyl-hexa-decanoyl-ACP + NAD+  (cytosol)
   Genes: Acinetobacter_baumannii_ABNIH5__.RAST.CDS.1043 or Acinetobacter_baumannii_ABNIH5__.RAST.CDS.1044
   MetaNetX MNXR27718

35. 12-methyl-tridecanoyl-ACPmalonyl-[acyl-carrier-protein] C-acyltransferase (decarboxylating), EC 2.3.1.41
   12-methyl-tridecanoyl-ACP + H+ + Malonyl-[acyl-carrier protein] => 14-methyl-3-oxo-pentadecanoyl-ACP + acyl carrier protein + CO2  (cytosol)
   Genes: Acinetobacter_baumannii_ABNIH5__.RAST.CDS.2056 and unknown gene
   MetaNetX MNXR47573

36. 14-methyl-3-oxo-pentadecanoyl-ACPNADP+ oxidoreductase, EC 1.1.1.100
   14-methyl-3-oxo-pentadecanoyl-ACP + H+ + NADPH <=> 14-methyl-3-hydroxy-pentadecanoyl-ACP + NADP+  (cytosol)
   Genes: Acinetobacter_baumannii_ABNIH5__.RAST.CDS.2581 or Acinetobacter_baumannii_ABNIH5__.RAST.CDS.2595 or Acinetobacter_baumannii_ABNIH5__.RAST.CDS.2492 or Acinetobacter_baumannii_ABNIH5__.RAST.CDS.3147 or Acinetobacter_baumannii_ABNIH5__.RAST.CDS.1232
   MetaNetX MNXR27704

37. 3-oxoacyl-[acyl-carrier-protein] synthase (n-C18:0), EC 2.3.1.41
   H+ + Malonyl-[acyl-carrier protein] + Palmitoyl-ACP (n-C16:0ACP) => 3-Oxooctadecanoyl-[acyl-carrier protein] + acyl carrier protein + CO2  (cytosol)
   Genes: Acinetobacter_baumannii_ABNIH5__.RAST.CDS.2056 and unknown gene
   MetaNetX MNXR79893

38. 3-oxoacyl-[acyl-carrier-protein] reductase (n-C18:0), EC 1.1.1.100
   3-Oxooctadecanoyl-[acyl-carrier protein] + H+ + NADPH <=> (R)-3-Hydroxyoctadecanoyl-[acyl-carrier protein] + NADP+  (cytosol)
   Genes: Acinetobacter_baumannii_ABNIH5__.RAST.CDS.3147 or Acinetobacter_baumannii_ABNIH5__.RAST.CDS.1232 or Acinetobacter_baumannii_ABNIH5__.RAST.CDS.2492 or Acinetobacter_baumannii_ABNIH5__.RAST.CDS.2595 or Acinetobacter_baumannii_ABNIH5__.RAST.CDS.2581
   MetaNetX MNXR27735

39. 3-hydroxyacyl-[acyl-carrier-protein] dehydratase (n-C18:0), EC 4.2.1.59
   (R)-3-Hydroxyoctadecanoyl-[acyl-carrier protein] => H2O + trans-octadec-2-enoyl-[acyl-carrier protein]  (cytosol)
   MetaNetX MNXR27736

40. enoyl-[acyl-carrier-protein] reductase (NADH) (n-C18:0), EC 1.3.1.9
   H+ + NADH + trans-octadec-2-enoyl-[acyl-carrier protein] => NAD+ + Octadecanoyl-ACP (n-C18:0ACP)  (cytosol)
   Genes: Acinetobacter_baumannii_ABNIH5__.RAST.CDS.1044 or Acinetobacter_baumannii_ABNIH5__.RAST.CDS.1043
   MetaNetX MNXR27738

41. 2-methylpropionyl-ACPmalonyl-[acyl-carrier-protein] C-acyltransferase (decarboxylating), EC 2.3.1.41
   2-methylpropionyl-ACP,isobutyryl-ACP + H+ + Malonyl-[acyl-carrier protein] => 4-methyl-3-oxo-pentanoyl-ACP + acyl carrier protein + CO2  (cytosol)
   Genes: unknown gene and Acinetobacter_baumannii_ABNIH5__.RAST.CDS.2056
   MetaNetX MNXR47568

42. 4-methyl-3-oxo-pentanoyl-ACPNADP+ oxidoreductase, EC 1.1.1.100
   4-methyl-3-oxo-pentanoyl-ACP + H+ + NADPH <=> 4-methyl-3-hydroxy-pentanoyl-ACP + NADP+  (cytosol)
   Genes: Acinetobacter_baumannii_ABNIH5__.RAST.CDS.1232 or Acinetobacter_baumannii_ABNIH5__.RAST.CDS.3147 or Acinetobacter_baumannii_ABNIH5__.RAST.CDS.2581 or Acinetobacter_baumannii_ABNIH5__.RAST.CDS.2595 or Acinetobacter_baumannii_ABNIH5__.RAST.CDS.2492
   MetaNetX MNXR27684

43. 3-methylbutanoyl-ACPmalonyl-[acyl-carrier-protein] C-acyltransferase (decarboxylating), EC 2.3.1.41
   3-methylbutanoyl-ACP,isovaleryl-ACP + H+ + Malonyl-[acyl-carrier protein] => 5-methyl-3-oxo-hexanoyl-ACP + acyl carrier protein + CO2  (cytosol)
   Genes: unknown gene and Acinetobacter_baumannii_ABNIH5__.RAST.CDS.2056
   MetaNetX MNXR47561

44. 5-methyl-3-oxo-hexanoyl-ACPNADP+ oxidoreductase, EC 1.1.1.100
   5-methyl-3-oxo-hexanoyl-ACP + H+ + NADPH <=> 5-methyl-3-hydroxy-hexanoyl-ACP + NADP+  (cytosol)
   Genes: Acinetobacter_baumannii_ABNIH5__.RAST.CDS.2492 or Acinetobacter_baumannii_ABNIH5__.RAST.CDS.2595 or Acinetobacter_baumannii_ABNIH5__.RAST.CDS.2581 or Acinetobacter_baumannii_ABNIH5__.RAST.CDS.1232 or Acinetobacter_baumannii_ABNIH5__.RAST.CDS.3147
   MetaNetX MNXR27659

45. 5-methyl-3-hydroxy-hexanoyl-ACP hydro-lyase, EC 4.2.1.59
   5-methyl-3-hydroxy-hexanoyl-ACP => 5-methyl-trans-hex-2-enoyl-ACP + H2O  (cytosol)
   MetaNetX MNXR27660

46. 5-methyl-trans-hex-2-enoyl-ACPNAD+ oxidoreductase (A-specific), EC 1.3.1.9
   5-methyl-trans-hex-2-enoyl-ACP + H+ + NADH => 5-methyl-hexanoyl-ACP + NAD+  (cytosol)
   Genes: Acinetobacter_baumannii_ABNIH5__.RAST.CDS.1043 or Acinetobacter_baumannii_ABNIH5__.RAST.CDS.1044
   MetaNetX MNXR27713

47. 5-methyl-hexanoyl-ACPmalonyl-[acyl-carrier-protein] C-acyltransferase (decarboxylating), EC 2.3.1.41
   5-methyl-hexanoyl-ACP + H+ + Malonyl-[acyl-carrier protein] => 7-methyl-3-oxo-octanoyl-ACP + acyl carrier protein + CO2  (cytosol)
   Genes: Acinetobacter_baumannii_ABNIH5__.RAST.CDS.2056 and unknown gene
   MetaNetX MNXR47562

48. 7-methyl-3-oxo-octanoyl-ACPNADP+ oxidoreductase, EC 1.1.1.100
   7-methyl-3-oxo-octanoyl-ACP + H+ + NADPH <=> 7-methyl-3-hydroxy-octanoyl-ACP + NADP+  (cytosol)
   Genes: Acinetobacter_baumannii_ABNIH5__.RAST.CDS.2581 or Acinetobacter_baumannii_ABNIH5__.RAST.CDS.2595 or Acinetobacter_baumannii_ABNIH5__.RAST.CDS.2492 or Acinetobacter_baumannii_ABNIH5__.RAST.CDS.3147 or Acinetobacter_baumannii_ABNIH5__.RAST.CDS.1232
   MetaNetX MNXR27663

49. 7-methyl-3-hydroxy-octanoyl-ACP hydro-lyase, EC 4.2.1.59
   7-methyl-3-hydroxy-octanoyl-ACP => 7-methyl-trans-oct-2-enoyl-ACP + H2O  (cytosol)
   MetaNetX MNXR27664

50. 7-methyl-trans-oct-2-enoyl-ACPNAD+ oxidoreductase (A-specific), EC 1.3.1.9
   7-methyl-trans-oct-2-enoyl-ACP + H+ + NADH => 7-methyl-octanoyl-ACP + NAD+  (cytosol)
   Genes: Acinetobacter_baumannii_ABNIH5__.RAST.CDS.1044 or Acinetobacter_baumannii_ABNIH5__.RAST.CDS.1043
   MetaNetX MNXR27714

51. 7-methyl-octanoyl-ACPmalonyl-[acyl-carrier-protein] C-acyltransferase (decarboxylating), EC 2.3.1.41
   7-methyl-octanoyl-ACP + H+ + Malonyl-[acyl-carrier protein] => 9-methyl-3-oxo-decanoyl-ACP + acyl carrier protein + CO2  (cytosol)
   Genes: Acinetobacter_baumannii_ABNIH5__.RAST.CDS.2056 and unknown gene
   MetaNetX MNXR47563

52. 9-methyl-3-oxo-decanoyl-ACPNADP+ oxidoreductase, EC 1.1.1.100
   9-methyl-3-oxo-decanoyl-ACP + H+ + NADPH <=> 9-methyl-3-hydroxy-decanoyl-ACP + NADP+  (cytosol)
   Genes: Acinetobacter_baumannii_ABNIH5__.RAST.CDS.1232 or Acinetobacter_baumannii_ABNIH5__.RAST.CDS.3147 or Acinetobacter_baumannii_ABNIH5__.RAST.CDS.2595 or Acinetobacter_baumannii_ABNIH5__.RAST.CDS.2492 or Acinetobacter_baumannii_ABNIH5__.RAST.CDS.2581
   MetaNetX MNXR27667

53. 9-methyl-3-hydroxy-decanoyl-ACP hydro-lyase, EC 4.2.1.59
   9-methyl-3-hydroxy-decanoyl-ACP => 9-methyl-trans-dec-2-enoyl-ACP + H2O  (cytosol)
   MetaNetX MNXR27668

54. 9-methyl-trans-dec-2-enoyl-ACPNAD+ oxidoreductase (A-specific), EC 1.3.1.9
   9-methyl-trans-dec-2-enoyl-ACP + H+ + NADH => 9-methyl-decanoyl-ACP + NAD+  (cytosol)
   Genes: Acinetobacter_baumannii_ABNIH5__.RAST.CDS.1044 or Acinetobacter_baumannii_ABNIH5__.RAST.CDS.1043
   MetaNetX MNXR27715

55. 9-methyl-decanoyl-ACPmalonyl-[acyl-carrier-protein] C-acyltransferase (decarboxylating), EC 2.3.1.41
   9-methyl-decanoyl-ACP + H+ + Malonyl-[acyl-carrier protein] => 11-methyl-3-oxo-dodecanoyl-ACP + acyl carrier protein + CO2  (cytosol)
   Genes: unknown gene and Acinetobacter_baumannii_ABNIH5__.RAST.CDS.2056
   MetaNetX MNXR47564

56. 11-methyl-3-oxo-dodecanoyl-ACPNADP+ oxidoreductase, EC 1.1.1.100
   11-methyl-3-oxo-dodecanoyl-ACP + H+ + NADPH <=> 11-methyl-3-hydroxy-dodecanoyl-ACP + NADP+  (cytosol)
   Genes: Acinetobacter_baumannii_ABNIH5__.RAST.CDS.1232 or Acinetobacter_baumannii_ABNIH5__.RAST.CDS.3147 or Acinetobacter_baumannii_ABNIH5__.RAST.CDS.2581 or Acinetobacter_baumannii_ABNIH5__.RAST.CDS.2595 or Acinetobacter_baumannii_ABNIH5__.RAST.CDS.2492
   MetaNetX MNXR27671

57. 11-methyl-3-hydroxy-dodecanoyl-ACP hydro-lyase, EC 4.2.1.59
   11-methyl-3-hydroxy-dodecanoyl-ACP => 11-methyl-trans-dodec-2-enoyl-ACP + H2O  (cytosol)
   MetaNetX MNXR27672

58. 11-methyl-trans-dodec-2-enoyl-ACPNAD+ oxidoreductase (A-specific), EC 1.3.1.9
   11-methyl-trans-dodec-2-enoyl-ACP + H+ + NADH => 11-methyl-dodecanoyl-ACP + NAD+  (cytosol)
   Genes: Acinetobacter_baumannii_ABNIH5__.RAST.CDS.1043 or Acinetobacter_baumannii_ABNIH5__.RAST.CDS.1044
   MetaNetX MNXR27716

59. 4-methyl-3-oxo-hexanoyl-ACPmalonyl-[acyl-carrier-protein] C-acyltransferase (decarboxylating), EC 2.3.1.41
   2-methylbutanoyl-ACP,2-methylbutyryl-ACP + H+ + Malonyl-[acyl-carrier protein] => 4-methyl-3-oxo-hexanoyl-ACP + acyl carrier protein + CO2  (cytosol)
   Genes: unknown gene and Acinetobacter_baumannii_ABNIH5__.RAST.CDS.2056
   MetaNetX MNXR47554

60. 4-methyl-3-oxo-hexanoyl-ACPNADP+ oxidoreductase, EC 1.1.1.100
   4-methyl-3-oxo-hexanoyl-ACP + H+ + NADPH <=> 4-methyl-3-hydroxy-hexanoyl-ACP + NADP+  (cytosol)
   Genes: Acinetobacter_baumannii_ABNIH5__.RAST.CDS.2581 or Acinetobacter_baumannii_ABNIH5__.RAST.CDS.2595 or Acinetobacter_baumannii_ABNIH5__.RAST.CDS.2492 or Acinetobacter_baumannii_ABNIH5__.RAST.CDS.3147 or Acinetobacter_baumannii_ABNIH5__.RAST.CDS.1232
   MetaNetX MNXR27634

61. 4-methyl-3-hydroxy-hexanoyl-ACP hydro-lyase, EC 4.2.1.59
   4-methyl-3-hydroxy-hexanoyl-ACP => 4-methyl-trans-hex-2-enoyl-ACP + H2O  (cytosol)
   MetaNetX MNXR27635

62. 4-methyl-trans-hex-2-enoyl-ACPNAD+ oxidoreductase (A-specific), EC 1.3.1.9
   4-methyl-trans-hex-2-enoyl-ACP + H+ + NADH => 4-methyl-hexanoyl-ACP + NAD+  (cytosol)
   Genes: Acinetobacter_baumannii_ABNIH5__.RAST.CDS.1044 or Acinetobacter_baumannii_ABNIH5__.RAST.CDS.1043
   MetaNetX MNXR27707

63. 4-methyl-hexanoyl-ACPmalonyl-[acyl-carrier-protein] C-acyltransferase (decarboxylating), EC 2.3.1.41
   4-methyl-hexanoyl-ACP + H+ + Malonyl-[acyl-carrier protein] => 6-methyl-3-oxo-octanoyl-ACP + acyl carrier protein + CO2  (cytosol)
   Genes: unknown gene and Acinetobacter_baumannii_ABNIH5__.RAST.CDS.2056
   MetaNetX MNXR47555

64. 6-methyl-3-oxo-octanoyl-ACPNADP+ oxidoreductase, EC 1.1.1.100
   6-methyl-3-oxo-octanoyl-ACP + H+ + NADPH <=> 6-methyl-3-hydroxy-octanoyl-ACP + NADP+  (cytosol)
   Genes: Acinetobacter_baumannii_ABNIH5__.RAST.CDS.3147 or Acinetobacter_baumannii_ABNIH5__.RAST.CDS.1232 or Acinetobacter_baumannii_ABNIH5__.RAST.CDS.2492 or Acinetobacter_baumannii_ABNIH5__.RAST.CDS.2595 or Acinetobacter_baumannii_ABNIH5__.RAST.CDS.2581
   MetaNetX MNXR27638

65. 6-methyl-3-hydroxy-octanoyl-ACP hydro-lyase, EC 4.2.1.59
   6-methyl-3-hydroxy-octanoyl-ACP => 6-methyl-trans-oct-2-enoyl-ACP + H2O  (cytosol)
   MetaNetX MNXR27639

66. 6-methyl-trans-oct-2-enoyl-ACPNAD+ oxidoreductase (A-specific), EC 1.3.1.9
   6-methyl-trans-oct-2-enoyl-ACP + H+ + NADH => 6-methyl-octanoyl-ACP + NAD+  (cytosol)
   Genes: Acinetobacter_baumannii_ABNIH5__.RAST.CDS.1043 or Acinetobacter_baumannii_ABNIH5__.RAST.CDS.1044
   MetaNetX MNXR27708

67. 6-methyl-octanoyl-ACPmalonyl-[acyl-carrier-protein] C-acyltransferase (decarboxylating), EC 2.3.1.41
   6-methyl-octanoyl-ACP + H+ + Malonyl-[acyl-carrier protein] => 8-methyl-3-oxo-decanoyl-ACP + acyl carrier protein + CO2  (cytosol)
   Genes: Acinetobacter_baumannii_ABNIH5__.RAST.CDS.2056 and unknown gene
   MetaNetX MNXR47556

68. 8-methyl-3-oxo-decanoyl-ACPNADP+ oxidoreductase, EC 1.1.1.100
   8-methyl-3-oxo-decanoyl-ACP + H+ + NADPH <=> 8-methyl-3-hydroxy-decanoyl-ACP + NADP+  (cytosol)
   Genes: Acinetobacter_baumannii_ABNIH5__.RAST.CDS.2595 or Acinetobacter_baumannii_ABNIH5__.RAST.CDS.2492 or Acinetobacter_baumannii_ABNIH5__.RAST.CDS.2581 or Acinetobacter_baumannii_ABNIH5__.RAST.CDS.3147 or Acinetobacter_baumannii_ABNIH5__.RAST.CDS.1232
   MetaNetX MNXR27642

69. 8-methyl-3-hydroxy-decanoyl-ACP hydro-lyase, EC 4.2.1.59
   8-methyl-3-hydroxy-decanoyl-ACP => 8-methyl-trans-dec-2-enoyl-ACP + H2O  (cytosol)
   MetaNetX MNXR27643

70. 8-methyl-trans-dec-2-enoyl-ACPNAD+ oxidoreductase (A-specific), EC 1.3.1.9
   8-methyl-trans-dec-2-enoyl-ACP + H+ + NADH => 8-methyl-decanoyl-ACP + NAD+  (cytosol)
   Genes: Acinetobacter_baumannii_ABNIH5__.RAST.CDS.1044 or Acinetobacter_baumannii_ABNIH5__.RAST.CDS.1043
   MetaNetX MNXR27709

71. 8-methyl-decanoyl-ACPmalonyl-[acyl-carrier-protein] C-acyltransferase (decarboxylating), EC 2.3.1.41
   8-methyl-decanoyl-ACP + H+ + Malonyl-[acyl-carrier protein] => 10-methyl-3-oxo-dodecanoyl-ACP + acyl carrier protein + CO2  (cytosol)
   Genes: Acinetobacter_baumannii_ABNIH5__.RAST.CDS.2056 and unknown gene
   MetaNetX MNXR47557

72. 10-methyl-3-oxo-dodecanoyl-ACPNADP+ oxidoreductase, EC 1.1.1.100
   10-methyl-3-oxo-dodecanoyl-ACP + H+ + NADPH <=> 10-methyl-3-hydroxy-dodecanoyl-ACP + NADP+  (cytosol)
   Genes: Acinetobacter_baumannii_ABNIH5__.RAST.CDS.2581 or Acinetobacter_baumannii_ABNIH5__.RAST.CDS.2595 or Acinetobacter_baumannii_ABNIH5__.RAST.CDS.2492 or Acinetobacter_baumannii_ABNIH5__.RAST.CDS.1232 or Acinetobacter_baumannii_ABNIH5__.RAST.CDS.3147
   MetaNetX MNXR27646